# Biosynthesis of secondary metabolites - Enterobacter roggenkampii DSM 16690 (part 2 of 3)
KEGG pathway ern01110
Organism: Enterobacter roggenkampii DSM 16690 (Prokaryotes > Bacteria > Enterobacteria > Enterobacter)
The steps and any description are KEGG's general ones. This genome's genes are matched to them by orthology.

Pantothenate biosynthesis, valine/L-aspartate => pantothenate (module M00119, complete in this genome):
3. 2-Dehydropantoate <=> (R)-Pantoate. (R)-Pantoate + NADP+ <=> 2-Dehydropantoate + NADPH + H+ (R02472, EC 1.1.1.169). Catalysed by 2-dehydropantoate 2-reductase: BFV67_04640, BFV67_05285.
4. New starting compound: L-Aspartate <=> beta-Alanine. L-Aspartate <=> beta-Alanine + CO2 (R00489, EC 4.1.1.11). Catalysed by aspartate 1-decarboxylase: BFV67_03715.
5. (R)-Pantoate + beta-Alanine <=> Pantothenate. ATP + (R)-Pantoate + beta-Alanine <=> AMP + Diphosphate + Pantothenate (R02473, EC 6.3.2.1). Catalysed by pantoate--beta-alanine ligase: BFV67_03720.

Leucine biosynthesis, 2-oxoisovalerate => 2-oxoisocaproate (module M00432, complete in this genome):
1. 3-Methyl-2-oxobutanoic acid + Acetyl-CoA <=> alpha-Isopropylmalate. alpha-Isopropylmalate + CoA <=> Acetyl-CoA + 3-Methyl-2-oxobutanoic acid + H2O (R01213, EC 2.3.3.13). Catalysed by 2-isopropylmalate synthase: BFV67_03430, BFV67_17135.
2. alpha-Isopropylmalate <=> (2R,3S)-3-Isopropylmalate. alpha-Isopropylmalate <=> 2-Isopropylmaleate + H2O (R03968, EC 4.2.1.33). Catalysed by 3-isopropylmalate/(R)-2-methylmalate dehydratase large subunit: BFV67_03420; 3-isopropylmalate/(R)-2-methylmalate dehydratase small subunit: BFV67_03415. Then: (2R,3S)-3-Isopropylmalate <=> 2-Isopropylmaleate + H2O (R04001, EC 4.2.1.33). Catalysed by 3-isopropylmalate/(R)-2-methylmalate dehydratase large subunit: BFV67_03420; 3-isopropylmalate/(R)-2-methylmalate dehydratase small subunit: BFV67_03415.
3. (2R,3S)-3-Isopropylmalate => 4-Methyl-2-oxopentanoate. (2R,3S)-3-Isopropylmalate + NAD+ <=> (2S)-2-Isopropyl-3-oxosuccinate + NADH + H+ (R04426, EC 1.1.1.85). Catalysed by 3-isopropylmalate dehydrogenase: BFV67_03425. Then: 4-Methyl-2-oxopentanoate + CO2 <=> (2S)-2-Isopropyl-3-oxosuccinate (R01652). Non-enzymatic.

dTDP-L-Rha biosynthesis, Glc-1P => dTDP-L-Rha (module M00793, complete in this genome):
1. D-Glucose 1-phosphate <=> dTDP-glucose. dTTP + D-Glucose 1-phosphate <=> Diphosphate + dTDP-glucose (R02328, EC 2.7.7.24). Catalysed by glucose-1-phosphate thymidylyltransferase: BFV67_14165.
2. dTDP-glucose <=> dTDP-4-oxo-6-deoxy-D-glucose. dTDP-glucose <=> dTDP-4-oxo-6-deoxy-D-glucose + H2O (R06513, EC 4.2.1.46). Catalysed by dTDP-glucose 4,6-dehydratase: BFV67_14170.
3. dTDP-4-oxo-6-deoxy-D-glucose <=> dTDP-4-dehydro-beta-L-rhamnose (R06514, EC 5.1.3.13). Catalysed by dTDP-4-dehydrorhamnose 3,5-epimerase: BFV67_14155.
4. dTDP-4-dehydro-beta-L-rhamnose <=> dTDP-L-rhamnose. dTDP-L-rhamnose + NADP+ <=> dTDP-4-dehydro-beta-L-rhamnose + NADPH + H+ (R02777, EC 1.1.1.133). Catalysed by dTDP-4-dehydrorhamnose reductase: BFV67_14160.

Aerobactin biosynthesis, lysine => aerobactin (module M00918, complete in this genome):
1. L-Lysine <=> N6-Hydroxy-L-lysine. L-Lysine + Oxygen + NADPH + H+ <=> N6-Hydroxy-L-lysine + NADP+ + H2O (R00448, EC 1.14.13.59). Catalysed by lysine N6-hydroxylase: BFV67_13935.
2. N6-Hydroxy-L-lysine <=> N6-Acetyl-N6-hydroxy-L-lysine. Acetyl-CoA + N6-Hydroxy-L-lysine <=> CoA + N6-Acetyl-N6-hydroxy-L-lysine (R03168, EC 2.3.1.102). Catalysed by acetyl CoA:N6-hydroxylysine acetyl transferase: BFV67_13925.
3. N6-Acetyl-N6-hydroxy-L-lysine + Citrate <=> N2-Citryl-N6-acetyl-N6-hydroxy-L-lysine. Citrate + N6-Acetyl-N6-hydroxy-L-lysine + ATP <=> N2-Citryl-N6-acetyl-N6-hydroxy-L-lysine + AMP + Diphosphate (R10090, EC 6.3.2.38). Catalysed by N2-citryl-N6-acetyl-N6-hydroxylysine synthase: BFV67_13920.
4. N2-Citryl-N6-acetyl-N6-hydroxy-L-lysine <=> Aerobactin. N2-Citryl-N6-acetyl-N6-hydroxy-L-lysine + N6-Acetyl-N6-hydroxy-L-lysine + ATP <=> Aerobactin + AMP + Diphosphate (R10091, EC 6.3.2.39). Catalysed by aerobactin synthase: BFV67_13930.

Phenylalanine biosynthesis, chorismate => phenylpyruvate => phenylalanine (module M00024, complete in this genome):
1. Chorismate <=> Prephenate (R01715, EC 5.4.99.5). Catalysed by chorismate mutase / prephenate dehydratase: BFV67_16725; chorismate mutase / prephenate dehydrogenase: tyrA (BFV67_16735).
2. Prephenate <=> Phenylpyruvate. Prephenate <=> Phenylpyruvate + H2O + CO2 (R01373, EC 4.2.1.51). Catalysed by chorismate mutase / prephenate dehydratase: BFV67_16725.
3. Phenylpyruvate <=> L-Phenylalanine. L-Phenylalanine + 2-Oxoglutarate <=> Phenylpyruvate + L-Glutamate (R00694, EC 2.6.1.1, 2.6.1.57, 2.6.1.9). Catalysed by aspartate aminotransferase: BFV67_07285; histidinol-phosphate aminotransferase: BFV67_14075; aromatic-amino-acid transaminase: BFV67_01520.

Cysteine biosynthesis, serine => cysteine (module M00021, complete in this genome):
1. L-Serine <=> O-Acetyl-L-serine. L-Serine + Acetyl-CoA <=> O-Acetyl-L-serine + CoA (R00586, EC 2.3.1.30). Catalysed by serine O-acetyltransferase: BFV67_00600.
2. O-Acetyl-L-serine + Hydrogen sulfide <=> L-Cysteine. O-Acetyl-L-serine + Hydrogen sulfide <=> L-Cysteine + Acetate (R00897, EC 2.5.1.47). Catalysed by cysteine synthase: BFV67_15925.

C10-C20 isoprenoid biosynthesis, bacteria (module M00364, complete in this genome):
1. Dimethylallyl diphosphate + Isopentenyl diphosphate <=> Geranyl diphosphate. Dimethylallyl diphosphate + Isopentenyl diphosphate <=> Diphosphate + Geranyl diphosphate (R01658, EC 2.5.1.1). Catalysed by farnesyl diphosphate synthase: BFV67_04615.
2. Geranyl diphosphate + Isopentenyl diphosphate <=> trans,trans-Farnesyl diphosphate. Geranyl diphosphate + Isopentenyl diphosphate <=> Diphosphate + trans,trans-Farnesyl diphosphate (R02003, EC 2.5.1.10). Catalysed by farnesyl diphosphate synthase: BFV67_04615.
3. trans,trans-Farnesyl diphosphate + Isopentenyl diphosphate <=> Geranylgeranyl diphosphate. Reaction R02061. No gene is listed for this step.

Lysine biosynthesis, DAP aminotransferase pathway, aspartate => lysine (module M00527, partly present):
1. L-Aspartate <=> 4-Phospho-L-aspartate. Reaction R00480 (BFV67_01205, BFV67_03155, BFV67_21600), as in step 1 of module M00018.
2. 4-Phospho-L-aspartate <=> L-Aspartate 4-semialdehyde. Reaction R02291 (BFV67_20630), as in step 2 of module M00018.
3. L-Aspartate 4-semialdehyde <=> (2S,4S)-4-Hydroxy-2,3,4,5-tetrahydrodipicolinate. L-Aspartate 4-semialdehyde + Pyruvate <=> (2S,4S)-4-Hydroxy-2,3,4,5-tetrahydrodipicolinate + H2O (R10147, EC 4.3.3.7). Catalysed by 4-hydroxy-tetrahydrodipicolinate synthase: BFV67_09930, BFV67_16085.
4. (2S,4S)-4-Hydroxy-2,3,4,5-tetrahydrodipicolinate <=> 2,3,4,5-Tetrahydrodipicolinate. 2,3,4,5-Tetrahydrodipicolinate + NAD+ + H2O <=> (2S,4S)-4-Hydroxy-2,3,4,5-tetrahydrodipicolinate + NADH + H+ (R04198, EC 1.17.1.8). Catalysed by 4-hydroxy-tetrahydrodipicolinate reductase: BFV67_03260. Alternatively: 2,3,4,5-Tetrahydrodipicolinate + NADP+ + H2O <=> (2S,4S)-4-Hydroxy-2,3,4,5-tetrahydrodipicolinate + NADPH + H+ (R04199, EC 1.17.1.8). Catalysed by 4-hydroxy-tetrahydrodipicolinate reductase: BFV67_03260.
5. 2,3,4,5-Tetrahydrodipicolinate <=> LL-2,6-Diaminoheptanedioate. Reaction R07613. No gene is listed for this step.
6. LL-2,6-Diaminoheptanedioate <=> meso-2,6-Diaminoheptanedioate (R02735, EC 5.1.1.7). Catalysed by diaminopimelate epimerase: BFV67_21245.
7. meso-2,6-Diaminoheptanedioate <=> L-Lysine. meso-2,6-Diaminoheptanedioate <=> L-Lysine + CO2 (R00451, EC 4.1.1.20). Catalysed by diaminopimelate decarboxylase: BFV67_17840.

Ornithine-ammonia cycle (module M00978, partly present):
1. Ammonia <=> L-Glutamine. ATP + L-Glutamate + Ammonia <=> ADP + Orthophosphate + L-Glutamine (R00253, EC 6.3.1.2). Catalysed by glutamine synthetase: BFV67_21905.
2. L-Glutamine <=> Carbamoyl phosphate. 2 ATP + L-Glutamine + HCO3- + H2O <=> 2 ADP + Orthophosphate + L-Glutamate + Carbamoyl phosphate (R00575, EC 6.3.5.5). Catalysed by carbamoyl-phosphate synthase large subunit: BFV67_03270; carbamoyl-phosphate synthase small subunit: BFV67_03265.
3. Carbamoyl phosphate <=> L-Citrulline. Carbamoyl phosphate + L-Ornithine <=> Orthophosphate + L-Citrulline (R01398, EC 2.1.3.3). Catalysed by ornithine carbamoyltransferase: BFV67_02455, BFV67_02500.
4. L-Citrulline <=> N-(L-Arginino)succinate. ATP + L-Citrulline + L-Aspartate <=> AMP + Diphosphate + N-(L-Arginino)succinate (R01954, EC 6.3.4.5). Catalysed by argininosuccinate synthase: BFV67_19415.
5. N-(L-Arginino)succinate <=> L-Arginine. N-(L-Arginino)succinate <=> Fumarate + L-Arginine (R01086, EC 4.3.2.1). Catalysed by argininosuccinate lyase: BFV67_21520.
6. L-Arginine <=> CO2 + Ammonia. Reaction R13308. No gene is listed for this step.

Further reactions:
  3-Oxo-OPC8-CoA <=> OPC6-CoA. OPC6-CoA + Acetyl-CoA <=> CoA + 3-Oxo-OPC8-CoA (R07891, EC 2.3.1.16). Catalysed by acetyl-CoA acyltransferase: fadI (BFV67_15600), fadA (BFV67_21095).
  3-Oxo-OPC6-CoA <=> OPC4-CoA. OPC4-CoA + Acetyl-CoA <=> CoA + 3-Oxo-OPC6-CoA (R07895, EC 2.3.1.16). Catalysed by acetyl-CoA acyltransferase: fadI, fadA.
  3-Oxo-OPC4-CoA <=> (+)-7-Isojasmonic acid CoA. (+)-7-Isojasmonic acid CoA + Acetyl-CoA <=> CoA + 3-Oxo-OPC4-CoA (R07899, EC 2.3.1.16). Catalysed by acetyl-CoA acyltransferase: fadI, fadA.
  Acetyl-CoA <=> Acetoacetyl-CoA. 2 Acetyl-CoA <=> CoA + Acetoacetyl-CoA (R00238, EC 2.3.1.16, 2.3.1.9). Catalysed by acetyl-CoA C-acetyltransferase: BFV67_17870; acetyl-CoA acyltransferase: fadI, fadA.
  trans-Anhydromevalonate 5-phosphate <=> Isopentenyl phosphate. trans-Anhydromevalonate 5-phosphate <=> Isopentenyl phosphate + CO2 (R12895, EC 4.1.1.126). Catalysed by flavin prenyltransferase: BFV67_15485, BFV67_17435.
  2-Phosphoglycolate <=> Glycolate. 2-Phosphoglycolate + H2O <=> Glycolate + Orthophosphate (R01334, EC 3.1.3.18). Catalysed by phosphoglycolate phosphatase: BFV67_20415.
  Hydrogen peroxide <=> Oxygen. 2 Hydrogen peroxide <=> Oxygen + 2 H2O (R00009, EC 1.11.1.6). Catalysed by catalase: BFV67_04305, BFV67_08635.
  Glyoxylate + L-Glutamate <=> 2-Oxoglutarate + Glycine. Glycine + 2-Oxoglutarate <=> Glyoxylate + L-Glutamate (R00372, EC 2.6.1.-). Catalysed by 2-aminoadipate transaminase: BFV67_16985.
  Glycine <=> L-Serine. 5,10-Methylenetetrahydrofolate + Glycine + H2O <=> Tetrahydrofolate + L-Serine (R00945, EC 2.1.2.1). Catalysed by glycine hydroxymethyltransferase: BFV67_16490.
  Hydroxypyruvate <=> D-Glycerate. D-Glycerate + NAD+ <=> Hydroxypyruvate + NADH + H+ (R01388, EC 1.1.1.81). Catalysed by glyoxylate/hydroxypyruvate/2-ketogluconate reductase: BFV67_00855; glyoxylate/hydroxypyruvate reductase: BFV67_07835.
  Hydroxypyruvate <=> D-Glycerate. D-Glycerate + NADP+ <=> Hydroxypyruvate + NADPH + H+ (R01392, EC 1.1.1.79, 1.1.1.81). Catalysed by glyoxylate/hydroxypyruvate/2-ketogluconate reductase: BFV67_00855; glyoxylate/hydroxypyruvate reductase: BFV67_07835.
  Glycine <=> Ammonia. Glycine + Tetrahydrofolate + NAD+ <=> 5,10-Methylenetetrahydrofolate + Ammonia + CO2 + NADH + H+ (R01221, EC 1.4.1.27). Catalysed by glycine cleavage system P protein (glycine dehydrogenase): BFV67_18060; dihydrolipoyl dehydrogenase: BFV67_03635; glycine cleavage system T protein (aminomethyltransferase): gcvT (BFV67_18070); glycine cleavage system H protein: BFV67_18065.
  D-Fructose 6-phosphate <=> D-Mannose 6-phosphate. D-Mannose 6-phosphate <=> D-Fructose 6-phosphate (R00772, EC 5.3.1.8). Catalysed by mannose-6-phosphate isomerase: BFV67_09245.
  D-Mannose 6-phosphate <=> D-Mannose 1-phosphate (R01818, EC 5.4.2.8). Catalysed by phosphomannomutase: BFV67_14205.
  D-Mannose 1-phosphate <=> GDP-mannose. GTP + D-Mannose 1-phosphate <=> Diphosphate + GDP-mannose (R00885, EC 2.7.7.13). Catalysed by mannose-1-phosphate guanylyltransferase: BFV67_14210.
  Anthraniloyl-CoA <=> 2-Methylquinolin-4-ol. Anthraniloyl-CoA + 2 Malonyl-CoA <=> 2-Methylquinolin-4-ol + 3 CO2 + 3 CoA (R12049, EC 2.3.1.-). Catalysed by acyl carrier protein: BFV67_08135, BFV67_20695, BFV67_20700.
  Indoleglycerol phosphate <=> Indole. Indoleglycerol phosphate <=> Indole + D-Glyceraldehyde 3-phosphate (R02340, EC 4.2.1.20). Catalysed by tryptophan synthase alpha chain: BFV67_11980; tryptophan synthase beta chain: BFV67_11975.
  L-Methionine <=> S-Adenosyl-L-methionine. Orthophosphate + Diphosphate + S-Adenosyl-L-methionine <=> ATP + L-Methionine + H2O (R00177, EC 2.5.1.6). Catalysed by S-adenosylmethionine synthetase: BFV67_18215.
  Prephenate <=> L-Arogenate. Oxaloacetate + L-Arogenate <=> L-Aspartate + Prephenate (R01731, EC 2.6.1.57). Catalysed by aromatic-amino-acid transaminase: BFV67_01520.
  L-Arogenate <=> L-Phenylalanine. L-Arogenate <=> L-Phenylalanine + H2O + CO2 (R00691, EC 4.2.1.51). Catalysed by chorismate mutase / prephenate dehydratase: BFV67_16725.
  L-Lysine <=> Cadaverine. L-Lysine <=> Cadaverine + CO2 (R00462, EC 4.1.1.18). Catalysed by lysine decarboxylase: BFV67_03940.
  L-Glutamate + L-Cysteine => gamma-L-Glutamyl-L-cysteine. ATP + L-Glutamate + L-Cysteine <=> ADP + Orthophosphate + gamma-L-Glutamyl-L-cysteine (R00894, EC 6.3.2.2). Catalysed by glutamate---cysteine ligase: BFV67_17150.
  trans,trans-Farnesyl diphosphate <=> di-trans,poly-cis-Undecaprenyl diphosphate. trans,trans-Farnesyl diphosphate + 8 Isopentenyl diphosphate <=> di-trans,poly-cis-Undecaprenyl diphosphate + 8 Diphosphate (R06447, EC 2.5.1.31). Catalysed by undecaprenyl diphosphate synthase: BFV67_03880.
  trans,trans-Farnesyl diphosphate <=> all-trans-Octaprenyl diphosphate. trans,trans-Farnesyl diphosphate + 5 Isopentenyl diphosphate <=> all-trans-Octaprenyl diphosphate + 5 Diphosphate (R09248, EC 2.5.1.90). Catalysed by octaprenyl-diphosphate synthase: BFV67_19495.
  Acyl-carrier protein + Malonyl-CoA <=> Malonyl-[acyl-carrier protein]. Malonyl-CoA + Acyl-carrier protein <=> CoA + Malonyl-[acyl-carrier protein] (R01626, EC 2.3.1.39). Catalysed by [acyl-carrier-protein] S-malonyltransferase: BFV67_08125.
  Acetyl-CoA <=> Malonyl-CoA. ATP + Acetyl-CoA + HCO3- <=> ADP + Orthophosphate + Malonyl-CoA (R00742, EC 6.4.1.2). Catalysed by acetyl-CoA carboxylase, biotin carboxylase subunit: BFV67_19860; acetyl-CoA carboxylase carboxyl transferase subunit alpha: BFV67_03935; acetyl-CoA carboxylase carboxyl transferase subunit beta: BFV67_15510; acetyl-CoA carboxylase biotin carboxyl carrier protein: BFV67_19855.
  Acetaldehyde <=> Acetate. Acetaldehyde + NAD+ + H2O <=> Acetate + NADH + H+ (R00710, EC 1.2.1.3). Catalysed by aldehyde dehydrogenase (NAD+): BFV67_02710.
  Acetate <=> Acetyl-CoA. ATP + Acetate + CoA <=> AMP + Diphosphate + Acetyl-CoA (R00235, EC 6.2.1.1). Catalysed by acetyl-CoA synthetase: BFV67_01610.
  Propanoyl-CoA + Acetyl-CoA <=> 2-Methylacetoacetyl-CoA. Propanoyl-CoA + Acetyl-CoA <=> CoA + 2-Methylacetoacetyl-CoA (R00927, EC 2.3.1.16). Catalysed by acetyl-CoA acyltransferase: fadI, fadA.
  cis-beta-D-Glucosyl-2-hydroxycinnamate <=> cis-2-Hydroxycinnamate. cis-beta-D-Glucosyl-2-hydroxycinnamate + H2O <=> cis-2-Hydroxycinnamate + D-Glucose (R04998, EC 3.2.1.21). Catalysed by beta-glucosidase: BFV67_14515.
  Acetaldehyde <=> Acetate. Acetaldehyde + NADP+ + H2O <=> Acetate + NADPH + H+ (R00711, EC 1.2.1.-). Catalysed by aldehyde dehydrogenase: BFV67_00675.
  Malonyl-CoA <=> Dodecanoyl-[acyl-carrier protein]. Malonyl-CoA + Acetyl-CoA <=> Dodecanoyl-[acyl-carrier protein] (R11671). Catalysed by 3-oxoacyl-[acyl-carrier protein] reductase: BFV67_05545, fabG (BFV67_08130), BFV67_20755; enoyl-[acyl-carrier protein] reductase I: BFV67_11825; [acyl-carrier-protein] S-malonyltransferase: BFV67_08125.
  L-Aspartate <=> Oxaloacetate. L-Aspartate + 2-Oxoglutarate <=> Oxaloacetate + L-Glutamate (R00355, EC 2.6.1.1). Catalysed by aspartate aminotransferase: BFV67_07285.
  Oxaloacetate <=> Phosphoenolpyruvate. ATP + Oxaloacetate <=> ADP + Phosphoenolpyruvate + CO2 (R00341, EC 4.1.1.49). Catalysed by phosphoenolpyruvate carboxykinase (ATP): BFV67_20505.
  Pyruvate <=> Phosphoenolpyruvate. ATP + Pyruvate + H2O <=> AMP + Phosphoenolpyruvate + Orthophosphate (R00199, EC 2.7.9.2). Catalysed by pyruvate, water dikinase: BFV67_08795.
  Pyruvate <=> Phosphoenolpyruvate. ATP + Pyruvate <=> ADP + Phosphoenolpyruvate (R00200, EC 2.7.1.40). Catalysed by pyruvate kinase: BFV67_08910, BFV67_13305.
  Pyruvate <=> Acetyl-CoA. Pyruvate + CoA + NAD+ <=> Acetyl-CoA + CO2 + NADH + H+ (R00209, EC 1.2.1.104). Catalysed by pyruvate dehydrogenase E1 component: BFV67_03625; dihydrolipoyl dehydrogenase: BFV67_03635; pyruvate dehydrogenase E2 component (dihydrolipoyllysine-residue acetyltransferase): aceF (BFV67_03630).
  Pyruvate <=> Acetyl-CoA. 2 Reduced ferredoxin + Acetyl-CoA + CO2 + 2 H+ <=> 2 Oxidized ferredoxin + Pyruvate + CoA (R01196, EC 1.2.7.1). Catalysed by pyruvate-ferredoxin/flavodoxin oxidoreductase: BFV67_11560.
  4-Coumarate <=> 4-Hydroxystyrene. 4-Coumarate <=> 4-Hydroxystyrene + CO2 (R02952, EC 4.1.1.102). Catalysed by flavin prenyltransferase: BFV67_15485, BFV67_17435.
  Sinapyl alcohol <=> Syringyl lignin (R03919, EC 1.11.1.21). Catalysed by catalase-peroxidase: BFV67_21590.
  Dopamine <=> 3,4-Dihydroxyphenylacetaldehyde. Dopamine + H2O + Oxygen <=> 3,4-Dihydroxyphenylacetaldehyde + Ammonia + Hydrogen peroxide (R04300, EC 1.4.3.21). Catalysed by primary-amine oxidase: tynA (BFV67_09815).
  L-Tyrosine <=> 3-(4-Hydroxyphenyl)pyruvate. L-Tyrosine + 2-Oxoglutarate <=> 3-(4-Hydroxyphenyl)pyruvate + L-Glutamate (R00734, EC 2.6.1.1, 2.6.1.57, 2.6.1.9). Catalysed by aspartate aminotransferase: BFV67_07285; histidinol-phosphate aminotransferase: BFV67_14075; aromatic-amino-acid transaminase: BFV67_01520.
  Coniferyl alcohol <=> Guaiacyl lignin (R02596, EC 1.11.1.21). Catalysed by catalase-peroxidase: BFV67_21590.
  4-Coumaryl alcohol <=> p-Hydroxyphenyl lignin (R04007, EC 1.11.1.21). Catalysed by catalase-peroxidase: BFV67_21590.
  Dimethylallyl diphosphate <=> tRNA containing 6-isopentenyladenosine. Dimethylallyl diphosphate + tRNA adenine <=> Diphosphate + tRNA containing 6-isopentenyladenosine (R01122, EC 2.5.1.75). Catalysed by tRNA dimethylallyltransferase: BFV67_02050.
  Dimethylallyl diphosphate <=> 1-Hydroxy-2-methyl-2-butenyl 4-diphosphate. Dimethylallyl diphosphate + 2 Oxidized ferredoxin + H2O <=> 1-Hydroxy-2-methyl-2-butenyl 4-diphosphate + 2 Reduced ferredoxin + 2 H+ (R08210, EC 1.17.7.4). Catalysed by 4-hydroxy-3-methylbut-2-en-1-yl diphosphate reductase: BFV67_03255.
  Menaquinone <=> Menaquinol. Menaquinone + H+ + NADH <=> Menaquinol + NAD+ (R02964, EC 1.6.5.2). Catalysed by NAD(P)H dehydrogenase (quinone): BFV67_09975; NAD(P)H dehydrogenase (quinone): BFV67_07710; NAD(P)H dehydrogenase (quinone): BFV67_02230.
  Isochorismate <=> (2S,3S)-2,3-Dihydro-2,3-dihydroxybenzoate. Isochorismate + H2O <=> (2S,3S)-2,3-Dihydro-2,3-dihydroxybenzoate + Pyruvate (R03037, EC 3.3.2.1). Catalysed by bifunctional isochorismate lyase / aryl carrier protein: BFV67_05510.
  (2S,3S)-2,3-Dihydro-2,3-dihydroxybenzoate <=> 2,3-Dihydroxybenzoate. (2S,3S)-2,3-Dihydro-2,3-dihydroxybenzoate + NAD+ <=> 2,3-Dihydroxybenzoate + NADH + H+ (R01505, EC 1.3.1.28). Catalysed by 2,3-dihydro-2,3-dihydroxybenzoate dehydrogenase: BFV67_05515.
  2,3-Dihydroxybenzoate <=> Enterochelin. 6 ATP + 3 2,3-Dihydroxybenzoate + 3 L-Serine <=> Enterochelin + 6 AMP + 6 Diphosphate (R07644, EC 6.3.2.14). Catalysed by bifunctional isochorismate lyase / aryl carrier protein: BFV67_05510; enterobactin synthetase component D / holo-[acyl-carrier protein] synthase: BFV67_05450; 2,3-dihydroxybenzoate---[aryl-carrier protein] ligase: entE (BFV67_05505); L-serine---[L-seryl-carrier protein] ligase: entF (BFV67_05470).
  Phylloquinol <=> Phylloquinone. Phylloquinone + NADH + H+ <=> Phylloquinol + NAD+ (R03816, EC 1.6.5.2). Catalysed by NAD(P)H dehydrogenase (quinone): BFV67_09975; NAD(P)H dehydrogenase (quinone): BFV67_07710; NAD(P)H dehydrogenase (quinone): BFV67_02230.
  (S)-2-Acetolactate <=> (R)-Acetoin. (S)-2-Acetolactate <=> (R)-Acetoin + CO2 (R02948, EC 4.1.1.5). Catalysed by acetolactate decarboxylase: BFV67_05325.
  Diacetyl <=> (S)-Acetoin. Diacetyl + NADH + H+ <=> (S)-Acetoin + NAD+ (R09078, EC 1.1.1.304). Catalysed by meso-butanediol dehydrogenase / (S,S)-butanediol dehydrogenase / diacetyl reductase: BFV67_05335.
  L-Valine <=> 3-Methyl-2-oxobutanoic acid. L-Valine + Pyruvate <=> 3-Methyl-2-oxobutanoic acid + L-Alanine (R01215, EC 2.6.1.66). Catalysed by valine--pyruvate aminotransferase: BFV67_00755; alanine-synthesizing transaminase: BFV67_15355.
  2-Oxoglutarate <=> Succinyl-CoA. 2-Oxoglutarate + CoA + NAD+ <=> Succinyl-CoA + CO2 + NADH + H+ (R08549, EC 1.2.1.105). Catalysed by 2-oxoglutarate dehydrogenase E1 component: BFV67_06040; dihydrolipoyl dehydrogenase: BFV67_03635; 2-oxoglutarate dehydrogenase E2 component (dihydrolipoamide succinyltransferase): BFV67_06045.
  L-Glutamate <=> 2-Oxoglutarate. 2 L-Glutamate + NADP+ <=> L-Glutamine + 2-Oxoglutarate + NADPH + H+ (R00114, EC 1.4.1.13). Catalysed by glutamate synthase (NADPH) large chain: BFV67_19660; glutamate synthase (NADPH) small chain: BFV67_19665.
  L-Glutamate <=> L-Glutamyl 5-phosphate. ATP + L-Glutamate <=> ADP + L-Glutamyl 5-phosphate (R00239, EC 2.7.2.11). Catalysed by glutamate 5-kinase: BFV67_04225.
  L-Glutamate <=> N-Acetyl-L-glutamate. Acetyl-CoA + L-Glutamate <=> CoA + N-Acetyl-L-glutamate (R00259, EC 2.3.1.1). Catalysed by amino-acid N-acetyltransferase: BFV67_17735.
  N-Acetyl-L-glutamate <=> N-Acetyl-L-glutamate 5-phosphate. ATP + N-Acetyl-L-glutamate <=> ADP + N-Acetyl-L-glutamate 5-phosphate (R02649, EC 2.7.2.8). Catalysed by acetylglutamate kinase: BFV67_21525.
  L-Glutamate + L-Aspartate 4-semialdehyde <=> 2-Oxoglutarate + L-2,4-Diaminobutanoate (R06977, EC 2.6.1.76). Catalysed by diaminobutyrate-2-oxoglutarate transaminase: BFV67_14425.
  Links L-2,4-Diaminobutanoate and 1,3-Diaminopropane. L-2,4-Diaminobutanoate <=> 1,3-Diaminopropane + CO2 (R07650, EC 4.1.1.86). Catalysed by L-2,4-diaminobutyrate decarboxylase: BFV67_14430.
  Uroporphyrinogen I <=> Coproporphyrinogen I. Uroporphyrinogen I <=> Coproporphyrinogen I + 4 CO2 (R04972, EC 4.1.1.37). Catalysed by uroporphyrinogen decarboxylase: BFV67_01075.
  Heme <=> Heme O. Heme + H2O + trans,trans-Farnesyl diphosphate <=> Heme O + Diphosphate (R07411, EC 2.5.1.141). Catalysed by heme o synthase: BFV67_04655.
  3-Phospho-D-glycerate <=> 3-Phospho-D-glyceroyl phosphate. ATP + 3-Phospho-D-glycerate <=> ADP + 3-Phospho-D-glyceroyl phosphate (R01512, EC 2.7.2.3). Catalysed by phosphoglycerate kinase: BFV67_18145.
  3-Phospho-D-glycerate <=> 3-Phosphonooxypyruvate. 3-Phospho-D-glycerate + NAD+ <=> 3-Phosphonooxypyruvate + NADH + H+ (R01513, EC 1.1.1.95). Catalysed by D-3-phosphoglycerate dehydrogenase / 2-oxoglutarate reductase: BFV67_18110, BFV67_20855.
  L-Serine <=> Pyruvate. L-Serine <=> Pyruvate + Ammonia (R00220, EC 4.3.1.17, 4.3.1.19). Catalysed by L-serine dehydratase: BFV67_13095, BFV67_17665; threonine dehydratase: BFV67_19240, BFV67_21405.
  L-Serine <=> O-Phospho-L-serine. O-Phospho-L-serine + H2O <=> L-Serine + Orthophosphate (R00582, EC 3.1.3.3). Catalysed by phosphoserine phosphatase: BFV67_03085.
  O-Phospho-L-serine <=> 3-Phosphonooxypyruvate. O-Phospho-L-serine + 2-Oxoglutarate <=> 3-Phosphonooxypyruvate + L-Glutamate (R04173, EC 2.6.1.52). Catalysed by phosphoserine aminotransferase: BFV67_07185.
  L-Serine <=> L-Cysteine. L-Serine + Hydrogen sulfide <=> L-Cysteine + H2O (R00891, EC 4.2.1.22). Catalysed by cystathionine beta-synthase: BFV67_08920.
  L-Serine <=> L-Cystathionine. L-Serine + L-Homocysteine <=> L-Cystathionine + H2O (R01290, EC 4.2.1.22). Catalysed by cystathionine beta-synthase: BFV67_08920.
  L-Cystathionine <=> L-Cysteine. L-Cystathionine + H2O <=> L-Cysteine + Ammonia + 2-Oxobutanoate (R01001, EC 4.4.1.1). Catalysed by cystathionine gamma-lyase: BFV67_08915.
  L-Cystathionine <=> L-Homocysteine. L-Cystathionine + H2O <=> L-Homocysteine + Ammonia + Pyruvate (R01286, EC 4.4.1.13). Catalysed by cysteine-S-conjugate beta-lyase: BFV67_18535; cysteine-S-conjugate beta-lyase: BFV67_09225.
  L-Homocysteine <=> L-Methionine. 5-Methyltetrahydrofolate + L-Homocysteine <=> Tetrahydrofolate + L-Methionine (R00946, EC 2.1.1.13). Catalysed by 5-methyltetrahydrofolate--homocysteine methyltransferase: BFV67_01150.
  2-(2'-Methylthio)ethylmalic acid <=> 3-(2'-Methylthio)ethylmalic acid (R08620, EC 4.2.1.170). Catalysed by 3-isopropylmalate/(R)-2-methylmalate dehydratase large subunit: BFV67_03420.
  2-Oxo-5-methylthiopentanoic acid <=> Homomethionine. 2-Oxo-5-methylthiopentanoic acid + L-Amino acid <=> Homomethionine + 2-Oxo acid (R08622, EC 2.6.1.-). Catalysed by branched-chain amino acid aminotransferase: BFV67_21415.
  L-Homocysteine <=> L-Methionine. 5-Methyltetrahydropteroyltri-L-glutamate + L-Homocysteine <=> Tetrahydropteroyltri-L-glutamate + L-Methionine (R04405, EC 2.1.1.14). Catalysed by 5-methyltetrahydropteroyltriglutamate--homocysteine methyltransferase: BFV67_10120, BFV67_21165.
  L-Homocysteine <=> L-Methionine. S-Methyl-L-methionine + L-Homocysteine <=> 2 L-Methionine (R11063, EC 2.1.1.10). Catalysed by homocysteine S-methyltransferase: BFV67_04330.
  D-Glycerate <=> 2-Phospho-D-glycerate. D-Glycerate + ATP <=> 2-Phospho-D-glycerate + ADP (R08572, EC 2.7.1.165). Catalysed by glycerate 2-kinase: BFV67_17610.
  2-Phospho-D-glycerate <=> Phosphoenolpyruvate. 2-Phospho-D-glycerate <=> Phosphoenolpyruvate + H2O (R00658, EC 4.2.1.11). Catalysed by enolase 1/2/3: BFV67_17580.
  2-Phospho-D-glycerate <=> 3-Phospho-D-glycerate (R01518, EC 5.4.2.11, 5.4.2.12). Catalysed by 2,3-bisphosphoglycerate-dependent phosphoglycerate mutase: gpmA (BFV67_06180); 2,3-bisphosphoglycerate-independent phosphoglycerate mutase: BFV67_00575; 2,3-bisphosphoglycerate-dependent phosphoglycerate mutase: BFV67_03130.
  Ammonia <=> Carbamoyl phosphate. ATP + Ammonia + HCO3- <=> ADP + Carbamoyl phosphate + H2O (R00150, EC 2.7.2.2). Catalysed by carbamate kinase: BFV67_02460, BFV67_17010.
  Ammonia <=> L-Glutamine. L-Glutamine + H2O <=> L-Glutamate + Ammonia (R00256, EC 3.5.1.2, 6.3.5.5). Catalysed by glutaminase: BFV67_10595; carbamoyl-phosphate synthase large subunit: BFV67_03270; carbamoyl-phosphate synthase small subunit: BFV67_03265.
  L-Proline <=> (S)-1-Pyrroline-5-carboxylate. L-Proline + NAD+ <=> (S)-1-Pyrroline-5-carboxylate + NADH + H+ (R01248, EC 1.5.1.2). Catalysed by pyrroline-5-carboxylate reductase: BFV67_04440.
  L-Proline <=> (S)-1-Pyrroline-5-carboxylate. L-Proline + NADP+ <=> (S)-1-Pyrroline-5-carboxylate + NADPH + H+ (R01251, EC 1.5.1.2). Catalysed by pyrroline-5-carboxylate reductase: BFV67_04440.
  L-Proline <=> (S)-1-Pyrroline-5-carboxylate. L-Proline + Quinone <=> (S)-1-Pyrroline-5-carboxylate + Hydroquinone (R01253, EC 1.5.5.2). Catalysed by RHH-type transcriptional regulator, proline utilization regulon repressor / proline dehydrogenase / delta 1-pyrroline-5-carboxylate dehydrogenase: putA (BFV67_07770).
  ATP + Glycerol <=> ADP + sn-Glycerol 3-phosphate (R00847, EC 2.7.1.30). Catalysed by glycerol kinase: BFV67_21665.
  Links Glycerol and Glycerone. Glycerol + NAD+ <=> Glycerone + NADH + H+ (R01034, EC 1.1.1.6). Catalysed by glycerol dehydrogenase: gldA (BFV67_21585).
  ATP + Glycerone <=> ADP + Glycerone phosphate (R01011, EC 2.7.1.29). Catalysed by glycerone kinase: BFV67_19645.
  Links D-Glyceraldehyde and D-Glycerate. D-Glyceraldehyde + NAD+ + H2O <=> D-Glycerate + NADH + H+ (R01752, EC 1.2.1.3). Catalysed by aldehyde dehydrogenase (NAD+): BFV67_02710.
  Phosphatidate <=> CDP-diacylglycerol. CDP-diacylglycerol + H2O <=> CMP + Phosphatidate (R01797, EC 3.6.1.26). Catalysed by CDP-diacylglycerol pyrophosphatase: BFV67_21700.
  CDP-diacylglycerol <=> Phosphatidylserine. CDP-diacylglycerol + L-Serine <=> CMP + Phosphatidylserine (R01800, EC 2.7.8.8). Catalysed by CDP-diacylglycerol---serine O-phosphatidyltransferase: pssA (BFV67_16660).
  Phosphatidylserine <=> Phosphatidylethanolamine. Phosphatidylserine <=> Phosphatidylethanolamine + CO2 (R02055, EC 4.1.1.65). Catalysed by phosphatidylserine decarboxylase: BFV67_01995.
  Phosphatidate <=> 1-Acyl-sn-glycerol 3-phosphate. Phosphatidate + CoA <=> 1-Acyl-sn-glycerol 3-phosphate + Acyl-CoA (R02241, EC 2.3.1.51). Catalysed by 1-acyl-sn-glycerol-3-phosphate acyltransferase: BFV67_18580.
  1,2-Diacyl-sn-glycerol <=> Phosphatidate. ATP + 1,2-Diacyl-sn-glycerol <=> ADP + Phosphatidate (R02240, EC 2.7.1.107). Catalysed by diacylglycerol kinase (ATP): BFV67_01450.
  Phosphatidylcholine <=> (9Z,12Z,15Z)-Octadecatrienoic acid. Phosphatidylcholine + H2O <=> 1-Acyl-sn-glycero-3-phosphocholine + (9Z,12Z,15Z)-Octadecatrienoic acid (R07859, EC 3.1.1.4). Catalysed by phospholipase A1/A2: BFV67_21205.
  Phosphatidylcholine <=> (9Z,12Z,15Z)-Octadecatrienoic acid. Phosphatidylcholine + H2O <=> 2-Acyl-sn-glycero-3-phosphocholine + (9Z,12Z,15Z)-Octadecatrienoic acid (R07860, EC 3.1.1.32). Catalysed by phospholipase A1/A2: BFV67_21205.
  ADP <=> ATP. ATP + NDP <=> ADP + Nucleoside triphosphate (R00331, EC 2.7.4.6). Catalysed by nucleoside-diphosphate kinase: BFV67_16350.
